Metabolic pathways - Struthio camelus australis (South African ostrich) (part 2 of 12)
KEGG pathway scam01100
Organism: Struthio camelus australis (South African ostrich) (Eukaryotes > Animals > Birds > Palaeognathae)
Genes are placed on KEGG's reference pathway by orthology. The organism may not use every step.

Adenine ribonucleotide degradation, AMP => Urate (module M00958, complete in this genome)
4) Adenosine <=> Inosine. Adenosine + H2O <=> Inosine + Ammonia (R01560, EC 3.5.4.4). Catalysed by adenosine deaminase: ADA (104141733); purine-nucleoside/S-methyl-5'-thioadenosine phosphorylase / adenosine deaminase: LACC1 (104147688); adenosine deaminase CECR1: CECR1 (104147268).
5) Inosine <=> Hypoxanthine. Inosine + Orthophosphate <=> Hypoxanthine + alpha-D-Ribose 1-phosphate (R01863, EC 2.4.2.1). Catalysed by purine-nucleoside phosphorylase: PNP (104147182); purine-nucleoside/S-methyl-5'-thioadenosine phosphorylase / adenosine deaminase: LACC1.
6) Hypoxanthine <=> Xanthine. Hypoxanthine + NAD+ + H2O <=> Xanthine + NADH + H+ (R01768, EC 1.17.1.4). Catalysed by xanthine dehydrogenase/oxidase: XDH (104151401). Alternatively: Hypoxanthine + Oxygen + H2O <=> Xanthine + Hydrogen peroxide (R01769, EC 1.17.3.2). Catalysed by xanthine dehydrogenase/oxidase: XDH.
7) Xanthine <=> Urate. Xanthine + NAD+ + H2O <=> Urate + NADH + H+ (R02103, EC 1.17.1.4). Catalysed by xanthine dehydrogenase/oxidase: XDH. Alternatively: Xanthine + H2O + Oxygen <=> Urate + Hydrogen peroxide (R02107, EC 1.17.3.2). Catalysed by xanthine dehydrogenase/oxidase: XDH.

Deoxyribonucleotide biosynthesis, ADP/GDP/CDP/UDP => dATP/dGTP/dCTP/dUTP (module M00053, complete in this genome)
1) ADP <=> dADP. dADP + Thioredoxin disulfide + H2O <=> Thioredoxin + ADP (R02017, EC 1.17.4.1). Catalysed by ribonucleoside-diphosphate reductase subunit M1: RRM1 (104141512); ribonucleoside-diphosphate reductase subunit M2: RRM2 (104147609), RRM2B (104148961).
2) dADP <=> dATP. ATP + dADP <=> ADP + dATP (R01137, EC 2.7.4.6). Catalysed by nucleoside-diphosphate kinase: NME7 (104144250), 104146724, 104146725, NME3 (104147564), NME6 (104153849); adenylate/nucleoside-diphosphate kinase: AK9 (104145436).
3) New starting compound: GDP <=> dGDP. dGDP + Thioredoxin disulfide + H2O <=> GDP + Thioredoxin (R02019, EC 1.17.4.1). Catalysed by ribonucleoside-diphosphate reductase subunit M1: RRM1; ribonucleoside-diphosphate reductase subunit M2: RRM2, RRM2B.
4) dGDP <=> dGTP. ATP + dGDP <=> ADP + dGTP (R01857, EC 2.7.4.6). Catalysed by nucleoside-diphosphate kinase: NME7, 104146724, 104146725, NME3, NME6; adenylate/nucleoside-diphosphate kinase: AK9.
5) New starting compound: CDP <=> dCDP. dCDP + Thioredoxin disulfide + H2O <=> Thioredoxin + CDP (R02024, EC 1.17.4.1). Catalysed by ribonucleoside-diphosphate reductase subunit M1: RRM1; ribonucleoside-diphosphate reductase subunit M2: RRM2, RRM2B.
6) dCDP <=> dCTP. ATP + dCDP <=> ADP + dCTP (R02326, EC 2.7.4.6). Catalysed by nucleoside-diphosphate kinase: NME7, 104146724, 104146725, NME3, NME6; adenylate/nucleoside-diphosphate kinase: AK9.
7) New starting compound: UDP <=> dUDP. dUDP + Thioredoxin disulfide + H2O <=> Thioredoxin + UDP (R02018, EC 1.17.4.1). Catalysed by ribonucleoside-diphosphate reductase subunit M1: RRM1; ribonucleoside-diphosphate reductase subunit M2: RRM2, RRM2B.
8) dUDP <=> dUTP. ATP + dUDP <=> ADP + dUTP (R02331, EC 2.7.4.6). Catalysed by nucleoside-diphosphate kinase: NME7, 104146724, 104146725, NME3, NME6; adenylate/nucleoside-diphosphate kinase: AK9.

Glucuronate pathway (uronate pathway) (module M00014, complete in this genome)
1) UDP-glucose <=> UDP-glucuronate. UDP-glucose + H2O + 2 NAD+ <=> UDP-glucuronate + 2 NADH + 2 H+ (R00286, EC 1.1.1.22). Catalysed by UDPglucose 6-dehydrogenase: UGDH (104143085), 104150474.
2) UDP-glucuronate <=> beta-D-Glucuronoside. UDP-glucuronate + ROH <=> UDP + beta-D-Glucuronoside (R01383, EC 2.4.1.17). Catalysed by glucuronosyltransferase: 104148574, 104148577, 104152064.
3) beta-D-Glucuronoside <=> D-Glucuronate. H2O + beta-D-Glucuronoside <=> D-Glucuronate + Alcohol (R01478, EC 3.2.1.31). Catalysed by beta-glucuronidase: GUSB (104144715); klotho: KL (104151636).
4) D-Glucuronate <=> L-Gulonate. L-Gulonate + NADP+ <=> D-Glucuronate + NADPH + H+ (R01481, EC 1.1.1.2). Catalysed by alcohol dehydrogenase (NADP+): AKR1A1 (104147986).
5) L-Gulonate <=> 3-Dehydro-L-gulonate. L-Gulonate + NAD+ <=> 3-Dehydro-L-gulonate + NADH + H+ (R02640, EC 1.1.1.45). Catalysed by L-gulonate 3-dehydrogenase: CRYL1 (104151655).
6) 3-Dehydro-L-gulonate <=> L-Xylulose. Reaction R01905. No gene is listed for this step.
7) L-Xylulose <=> Xylitol. Xylitol + NADP+ <=> L-Xylulose + NADPH + H+ (R01904, EC 1.1.1.10). Catalysed by L-xylulose reductase: DCXR (104140218).
8) Xylitol <=> D-Xylulose. Xylitol + NAD+ <=> D-Xylulose + NADH + H+ (R01896, EC 1.1.1.14). Catalysed by L-iditol 2-dehydrogenase: SORD (104139057).
9) D-Xylulose <=> D-Xylulose 5-phosphate. ATP + D-Xylulose <=> ADP + D-Xylulose 5-phosphate (R01639, EC 2.7.1.17). Catalysed by xylulokinase: XYLB (104148609).

Heparan sulfate degradation (module M00078, complete in this genome)
1) Heparan sulfate <=> (GlcA)2 (GlcN)1 (GlcNAc)1 (LIdoA)1 (S)4. Heparan sulfate + H2O <=> Heparan sulfate + G13034 (R07811, EC 3.2.1.166). Catalysed by heparanase: HPSE (104145179).
2) (GlcA)2 (GlcN)1 (GlcNAc)1 (LIdoA)1 (S)4 <=> (GlcA)2 (GlcN)1 (GlcNAc)1 (LIdoA)1 (S)3. G13034 + H2O <=> G13035 + Sulfate (R07812, EC 3.1.6.13). Catalysed by iduronate 2-sulfatase: IDS (104142201).
3) (GlcA)2 (GlcN)1 (GlcNAc)1 (LIdoA)1 (S)3 <=> (GlcA)2 (GlcN)1 (GlcNAc)1 (S)3. G13035 + H2O <=> G13036 + L-Iduronic acid (R07813, EC 3.2.1.76). Catalysed by L-iduronidase: IDUA (104152285).
4) (GlcA)2 (GlcN)1 (GlcNAc)1 (S)3 <=> (GlcA)2 (GlcN)1 (GlcNAc)1 (S)2. G13036 + H2O <=> G13037 + Sulfate (R07814, EC 3.10.1.1). Catalysed by N-sulfoglucosamine sulfohydrolase: SGSH (104149183).
5) (GlcA)2 (GlcN)1 (GlcNAc)1 (S)2 <=> (GlcA)2 (GlcNAc)2 (S)2. Acetyl-CoA + G13037 <=> CoA + G13038 (R07815, EC 2.3.1.78). Catalysed by heparan-alpha-glucosaminide N-acetyltransferase: HGSNAT (104152107).
6) (GlcA)2 (GlcNAc)2 (S)2 <=> (GlcA)2 (GlcNAc)1 (S)2. G13038 + H2O <=> G13039 + N-Acetyl-D-glucosamine (R07816, EC 3.2.1.50). Catalysed by alpha-N-acetylglucosaminidase: NAGLU (104143587).
7) (GlcA)2 (GlcNAc)1 (S)2 <=> (GlcA)2 (GlcNAc)1 (S)1. Reaction R07817. No gene is listed for this step.
8) (GlcA)2 (GlcNAc)1 (S)1 <=> (GlcA)1 (GlcNAc)1 (S)1. G13040 + H2O <=> G09660 + D-Glucuronate (R07818, EC 3.2.1.31). Catalysed by beta-glucuronidase: GUSB.
9) (GlcA)1 (GlcNAc)1 (S)1 <=> (GlcA)1 (GlcNAc)1. G09660 + H2O <=> G02632 + Sulfate (R07819, EC 3.1.6.14). Catalysed by N-acetylglucosamine-6-sulfatase: GNS (104142059).

beta-Oxidation, peroxisome, VLCFA (module M00861, complete in this genome)
1) (6Z,9Z,12Z,15Z,18Z,21Z)-Tetracosahexaenoyl-CoA => (2E,6Z,9Z,12Z,15Z,18Z,21Z)-Tetracosaheptaenoyl-CoA. (6Z,9Z,12Z,15Z,18Z,21Z)-Tetracosahexaenoyl-CoA + Oxygen <=> (2E,6Z,9Z,12Z,15Z,18Z,21Z)-Tetracosaheptaenoyl-CoA + Hydrogen peroxide (R07934, EC 1.3.3.6). Catalysed by acyl-CoA oxidase: ACOX1, ACOX3.
2) (2E,6Z,9Z,12Z,15Z,18Z,21Z)-Tetracosaheptaenoyl-CoA => (3R,6Z,9Z,12Z,15Z,18Z,21Z)-3-Hydroxytetracosahexaenoyl-CoA. (3R,6Z,9Z,12Z,15Z,18Z,21Z)-3-Hydroxytetracosahexaenoyl-CoA <=> (2E,6Z,9Z,12Z,15Z,18Z,21Z)-Tetracosaheptaenoyl-CoA + H2O (R07935, EC 4.2.1.119). Catalysed by (3R)-3-hydroxyacyl-CoA dehydrogenase / 3a,7a,12a-trihydroxy-5b-cholest-24-enoyl-CoA hydratase / enoyl-CoA hydratase 2: HSD17B4 (104150534).
3) (3R,6Z,9Z,12Z,15Z,18Z,21Z)-3-Hydroxytetracosahexaenoyl-CoA => (6Z,9Z,12Z,15Z,18Z,21Z)-3-Oxotetracosahexaenoyl-CoA. (3R,6Z,9Z,12Z,15Z,18Z,21Z)-3-Hydroxytetracosahexaenoyl-CoA + NAD+ <=> (6Z,9Z,12Z,15Z,18Z,21Z)-3-Oxotetracosahexaenoyl-CoA + NADH + H+ (R07936, EC 1.1.1.-). Catalysed by (3R)-3-hydroxyacyl-CoA dehydrogenase / 3a,7a,12a-trihydroxy-5b-cholest-24-enoyl-CoA hydratase / enoyl-CoA hydratase 2: HSD17B4.
4) (6Z,9Z,12Z,15Z,18Z,21Z)-3-Oxotetracosahexaenoyl-CoA => (4Z,7Z,10Z,13Z,16Z,19Z)-Docosahexaenoyl-CoA. (4Z,7Z,10Z,13Z,16Z,19Z)-Docosahexaenoyl-CoA + Acetyl-CoA <=> CoA + (6Z,9Z,12Z,15Z,18Z,21Z)-3-Oxotetracosahexaenoyl-CoA (R07937, EC 2.3.1.16, 2.3.1.176). Catalysed by acetyl-CoA acyltransferase 1: ACAA1; sterol carrier protein 2: SCP2 (104149620).
5) New starting compound: (6Z,9Z,12Z,15Z,18Z)-Tetracosapentaenoyl-CoA => (2E,6Z,9Z,12Z,15Z,18Z)-Tetracosahexaenoyl-CoA. (6Z,9Z,12Z,15Z,18Z)-Tetracosapentaenoyl-CoA + Oxygen <=> (2E,6Z,9Z,12Z,15Z,18Z)-Tetracosahexaenoyl-CoA + Hydrogen peroxide (R07950, EC 1.3.3.6). Catalysed by acyl-CoA oxidase: ACOX1, ACOX3.
6) (2E,6Z,9Z,12Z,15Z,18Z)-Tetracosahexaenoyl-CoA => (3R,6Z,9Z,12Z,15Z,18Z)-3-Hydroxytetracosapentaenoyl-CoA. (3R,6Z,9Z,12Z,15Z,18Z)-3-Hydroxytetracosapentaenoyl-CoA <=> (2E,6Z,9Z,12Z,15Z,18Z)-Tetracosahexaenoyl-CoA + H2O (R07951, EC 4.2.1.119). Catalysed by (3R)-3-hydroxyacyl-CoA dehydrogenase / 3a,7a,12a-trihydroxy-5b-cholest-24-enoyl-CoA hydratase / enoyl-CoA hydratase 2: HSD17B4.
7) (3R,6Z,9Z,12Z,15Z,18Z)-3-Hydroxytetracosapentaenoyl-CoA => (6Z,9Z,12Z,15Z,18Z)-3-Oxotetracosapentaenoyl-CoA. (3R,6Z,9Z,12Z,15Z,18Z)-3-Hydroxytetracosapentaenoyl-CoA + NAD+ <=> (6Z,9Z,12Z,15Z,18Z)-3-Oxotetracosapentaenoyl-CoA + NADH + H+ (R07952, EC 1.1.1.-). Catalysed by (3R)-3-hydroxyacyl-CoA dehydrogenase / 3a,7a,12a-trihydroxy-5b-cholest-24-enoyl-CoA hydratase / enoyl-CoA hydratase 2: HSD17B4.
8) (6Z,9Z,12Z,15Z,18Z)-3-Oxotetracosapentaenoyl-CoA => (4Z,7Z,10Z,13Z,16Z)-Docosapentaenoyl-CoA. (4Z,7Z,10Z,13Z,16Z)-Docosapentaenoyl-CoA + Acetyl-CoA <=> CoA + (6Z,9Z,12Z,15Z,18Z)-3-Oxotetracosapentaenoyl-CoA (R07953, EC 2.3.1.16, 2.3.1.176). Catalysed by acetyl-CoA acyltransferase 1: ACAA1; sterol carrier protein 2: SCP2.

Heme biosynthesis, animals and fungi, glycine => heme (module M00868, complete in this genome)
1) Glycine <=> 5-Aminolevulinate. Succinyl-CoA + Glycine <=> 5-Aminolevulinate + CoA + CO2 (R00830, EC 2.3.1.37). Catalysed by 5-aminolevulinate synthase: ALAS1 (104139411).
2) 5-Aminolevulinate <=> Porphobilinogen. 2 5-Aminolevulinate <=> Porphobilinogen + 2 H2O (R00036, EC 4.2.1.24). Catalysed by porphobilinogen synthase: ALAD (104139817).
3) Porphobilinogen <=> Hydroxymethylbilane. 4 Porphobilinogen + H2O <=> Hydroxymethylbilane + 4 Ammonia (R00084, EC 2.5.1.61). Catalysed by hydroxymethylbilane synthase: HMBS (104140972).
4) Hydroxymethylbilane <=> Uroporphyrinogen III. Hydroxymethylbilane <=> Uroporphyrinogen III + H2O (R03165, EC 4.2.1.75). Catalysed by uroporphyrinogen-III synthase: UROS (104141303).
5) Uroporphyrinogen III <=> Coproporphyrinogen III. Uroporphyrinogen III <=> Coproporphyrinogen III + 4 CO2 (R03197, EC 4.1.1.37). Catalysed by uroporphyrinogen decarboxylase: UROD (104147979).
6) Coproporphyrinogen III <=> Protoporphyrinogen IX. Coproporphyrinogen III + Oxygen <=> Protoporphyrinogen IX + 2 CO2 + 2 H2O (R03220, EC 1.3.3.3). Catalysed by coproporphyrinogen III oxidase: CPOX (104144307).
7) Protoporphyrinogen IX <=> Protoporphyrin. Protoporphyrinogen IX + 3 Oxygen <=> Protoporphyrin + 3 Hydrogen peroxide (R03222, EC 1.3.3.4). Catalysed by protoporphyrinogen/coproporphyrinogen III oxidase: PPOX (104139680).
8) Protoporphyrin <=> Heme. Protoporphyrin + Fe2+ <=> Heme + 2 H+ (R00310, EC 4.98.1.1). Catalysed by protoporphyrin/coproporphyrin ferrochelatase: FECH (104138475).

beta-Oxidation, peroxisome, tri/dihydroxycholestanoyl-CoA => choloyl/chenodeoxycholoyl-CoA (module M00862, complete in this genome)
1) (25S)-3alpha,7alpha,12alpha-Trihydroxy-5beta-cholestan-26-oyl-CoA <=> (24E)-3alpha,7alpha,12alpha-Trihydroxy-5beta-cholest-24-enoyl-CoA. (25S)-3alpha,7alpha,12alpha-Trihydroxy-5beta-cholestan-26-oyl-CoA + Acceptor <=> (24E)-3alpha,7alpha,12alpha-Trihydroxy-5beta-cholest-24-enoyl-CoA + Reduced acceptor (R08735, EC 1.17.99.3). Catalysed by 3alpha,7alpha,12alpha-trihydroxy-5beta-cholestanoyl-CoA 24-hydroxylase: ACOX2 (104144689).
2) (24E)-3alpha,7alpha,12alpha-Trihydroxy-5beta-cholest-24-enoyl-CoA <=> (24R,25R)-3alpha,7alpha,12alpha,24-Tetrahydroxy-5beta-cholestanoyl-CoA. (24R,25R)-3alpha,7alpha,12alpha,24-Tetrahydroxy-5beta-cholestanoyl-CoA <=> (24E)-3alpha,7alpha,12alpha-Trihydroxy-5beta-cholest-24-enoyl-CoA + H2O (R04813, EC 4.2.1.107). Catalysed by (3R)-3-hydroxyacyl-CoA dehydrogenase / 3a,7a,12a-trihydroxy-5b-cholest-24-enoyl-CoA hydratase / enoyl-CoA hydratase 2: HSD17B4.
3) (24R,25R)-3alpha,7alpha,12alpha,24-Tetrahydroxy-5beta-cholestanoyl-CoA <=> 3alpha,7alpha,12alpha-Trihydroxy-5beta-24-oxocholestanoyl-CoA. (24R,25R)-3alpha,7alpha,12alpha,24-Tetrahydroxy-5beta-cholestanoyl-CoA + NAD+ <=> 3alpha,7alpha,12alpha-Trihydroxy-5beta-24-oxocholestanoyl-CoA + NADH + H+ (R04812, EC 1.1.1.-). Catalysed by (3R)-3-hydroxyacyl-CoA dehydrogenase / 3a,7a,12a-trihydroxy-5b-cholest-24-enoyl-CoA hydratase / enoyl-CoA hydratase 2: HSD17B4.
4) 3alpha,7alpha,12alpha-Trihydroxy-5beta-24-oxocholestanoyl-CoA <=> Choloyl-CoA. Propanoyl-CoA + Choloyl-CoA <=> CoA + 3alpha,7alpha,12alpha-Trihydroxy-5beta-24-oxocholestanoyl-CoA (R03719, EC 2.3.1.176). Catalysed by sterol carrier protein 2: SCP2.
5) New starting compound: (25S)-3alpha,7alpha-Dihydroxy-5beta-cholestanoyl-CoA <=> (24E)-3alpha,7alpha-Dihydroxy-5beta-cholest-24-enoyl-CoA. (25S)-3alpha,7alpha-Dihydroxy-5beta-cholestanoyl-CoA + Acceptor <=> (24E)-3alpha,7alpha-Dihydroxy-5beta-cholest-24-enoyl-CoA + Reduced acceptor (R08740, EC 1.17.99.3). Catalysed by 3alpha,7alpha,12alpha-trihydroxy-5beta-cholestanoyl-CoA 24-hydroxylase: ACOX2.
6) (24E)-3alpha,7alpha-Dihydroxy-5beta-cholest-24-enoyl-CoA <=> (24R,25R)-3alpha,7alpha,24-Trihydroxy-5beta-cholestanoyl-CoA. (24E)-3alpha,7alpha-Dihydroxy-5beta-cholest-24-enoyl-CoA + H2O <=> (24R,25R)-3alpha,7alpha,24-Trihydroxy-5beta-cholestanoyl-CoA (R04809, EC 4.2.1.107). Catalysed by (3R)-3-hydroxyacyl-CoA dehydrogenase / 3a,7a,12a-trihydroxy-5b-cholest-24-enoyl-CoA hydratase / enoyl-CoA hydratase 2: HSD17B4.
7) (24R,25R)-3alpha,7alpha,24-Trihydroxy-5beta-cholestanoyl-CoA <=> 3alpha,7alpha-Dihydroxy-5beta-24-oxocholestanoyl-CoA. (24R,25R)-3alpha,7alpha,24-Trihydroxy-5beta-cholestanoyl-CoA + NAD+ <=> 3alpha,7alpha-Dihydroxy-5beta-24-oxocholestanoyl-CoA + NADH + H+ (R04810, EC 1.1.1.-). Catalysed by (3R)-3-hydroxyacyl-CoA dehydrogenase / 3a,7a,12a-trihydroxy-5b-cholest-24-enoyl-CoA hydratase / enoyl-CoA hydratase 2: HSD17B4.
8) 3alpha,7alpha-Dihydroxy-5beta-24-oxocholestanoyl-CoA <=> Chenodeoxycholoyl-CoA. Propanoyl-CoA + Chenodeoxycholoyl-CoA <=> CoA + 3alpha,7alpha-Dihydroxy-5beta-24-oxocholestanoyl-CoA (R04811, EC 2.3.1.176). Catalysed by sterol carrier protein 2: SCP2.

Ubiquinone biosynthesis, eukaryotes, 4-hydroxybenzoate + polyprenyl-PP => ubiquinone (module M00128, complete in this genome)
1) 4-Hydroxybenzoate + all-trans-Polyprenyl diphosphate <=> 4-Hydroxy-3-polyprenylbenzoate. all-trans-Polyprenyl diphosphate + 4-Hydroxybenzoate <=> 4-Hydroxy-3-polyprenylbenzoate + Diphosphate (R05000, EC 2.5.1.39). Catalysed by 4-hydroxybenzoate polyprenyltransferase: COQ2 (104145189).
2) 4-Hydroxy-3-polyprenylbenzoate <=> 3,4-Dihydroxy-5-polyprenylbenzoate. 4-Hydroxy-3-polyprenylbenzoate + 2 Reduced [2Fe-2S] ferredoxin + Oxygen + 2 H+ <=> 3,4-Dihydroxy-5-polyprenylbenzoate + 2 Oxidized [2Fe-2S] ferredoxin + H2O (R08770, EC 1.14.15.45). Catalysed by 4-hydroxy-3-polyprenylbenzoate 5-hydroxylase / 2-methoxy-6-polyprenylphenol 4-hydroxylase: COQ6 (104141586).
3) 3,4-Dihydroxy-5-polyprenylbenzoate <=> 3-Methoxy-4-hydroxy-5-polyprenylbenzoate. 3,4-Dihydroxy-5-polyprenylbenzoate + S-Adenosyl-L-methionine <=> 3-Methoxy-4-hydroxy-5-polyprenylbenzoate + S-Adenosyl-L-homocysteine (R08771, EC 2.1.1.114). Catalysed by polyprenyldihydroxybenzoate methyltransferase / 3-demethylubiquinol 3-O-methyltransferase: COQ3 (104149287).
4) 3-Methoxy-4-hydroxy-5-polyprenylbenzoate <=> 2-Polyprenyl-6-methoxyphenol. 3-Methoxy-4-hydroxy-5-polyprenylbenzoate <=> 2-Polyprenyl-6-methoxyphenol + CO2 (R08772, EC 4.1.1.130). Catalysed by 4-hydroxy-3-methoxy-5-polyprenylbenzoate decarboxylase: COQ4 (104150672).
5) 2-Polyprenyl-6-methoxyphenol <=> 2-Methoxy-6-all-trans-polyprenyl-1,4-benzoquinol. 2-Polyprenyl-6-methoxyphenol + 2 Reduced [2Fe-2S] ferredoxin + Oxygen + 2 H+ <=> 2-Methoxy-6-all-trans-polyprenyl-1,4-benzoquinol + 2 Oxidized [2Fe-2S] ferredoxin + H2O (R13426, EC 1.14.15.46). Catalysed by 4-hydroxy-3-polyprenylbenzoate 5-hydroxylase / 2-methoxy-6-polyprenylphenol 4-hydroxylase: COQ6.
6) 2-Methoxy-6-all-trans-polyprenyl-1,4-benzoquinol <=> 5-Methoxy-2-methyl-3-(all-trans-polyprenyl)benzene-1,4-diol. S-Adenosyl-L-methionine + 2-Methoxy-6-all-trans-polyprenyl-1,4-benzoquinol <=> S-Adenosyl-L-homocysteine + 5-Methoxy-2-methyl-3-(all-trans-polyprenyl)benzene-1,4-diol (R09737, EC 2.1.1.201). Catalysed by 2-methoxy-6-polyprenyl-1,4-benzoquinol methylase: COQ5 (104152247).
7) 5-Methoxy-2-methyl-3-(all-trans-polyprenyl)benzene-1,4-diol => 2-Polyprenyl-3-methyl-6-methoxy-1,4-benzoquinone. Reaction R13456. No gene is listed for this step.
8) 2-Polyprenyl-3-methyl-6-methoxy-1,4-benzoquinone <=> 2-Polyprenyl-3-methyl-5-hydroxy-6-methoxy-1,4-benzoquinone. 2-Polyprenyl-3-methyl-6-methoxy-1,4-benzoquinone + NADH + Oxygen <=> 2-Polyprenyl-3-methyl-5-hydroxy-6-methoxy-1,4-benzoquinone + NAD+ + H2O (R13408, EC 1.14.13.253). Catalysed by 3-demethoxyubiquinone 3-hydroxylase (NADH): COQ7 (104149756).
9) 2-Polyprenyl-3-methyl-5-hydroxy-6-methoxy-1,4-benzoquinone <=> Ubiquinone. 2-Polyprenyl-3-methyl-5-hydroxy-6-methoxy-1,4-benzoquinone + S-Adenosyl-L-methionine <=> Ubiquinone + S-Adenosyl-L-homocysteine (R08781, EC 2.1.1.64). Catalysed by polyprenyldihydroxybenzoate methyltransferase / 3-demethylubiquinol 3-O-methyltransferase: COQ3.

Ascorbate biosynthesis, animals, glucose-1P => ascorbate (module M00129, complete in this genome)
1) D-Glucose 1-phosphate <=> UDP-glucose. UTP + D-Glucose 1-phosphate <=> Diphosphate + UDP-glucose (R00289, EC 2.7.7.9). Catalysed by UTP--glucose-1-phosphate uridylyltransferase: UGP2 (104151851).
2) UDP-glucose <=> UDP-glucuronate. Reaction R00286 (UGDH, 104150474), as in step 1 of module M00014.
3) UDP-glucuronate <=> beta-D-Glucuronoside. Reaction R01383 (104148574, 104148577, 104152064), as in step 2 of module M00014.
4) beta-D-Glucuronoside <=> D-Glucuronate. Reaction R01478 (GUSB, KL), as in step 3 of module M00014.
5) D-Glucuronate <=> L-Gulonate. Reaction R01481 (AKR1A1), as in step 4 of module M00014.
6) L-Gulonate <=> L-Gulono-1,4-lactone. L-Gulono-1,4-lactone + H2O <=> L-Gulonate (R02933, EC 3.1.1.17). Catalysed by gluconolactonase: 104138681, 104138682.
7) L-Gulono-1,4-lactone => Ascorbate. L-Gulono-1,4-lactone + Oxygen <=> L-xylo-Hexulonolactone + Hydrogen peroxide (R03184, EC 1.1.3.8). Catalysed by L-gulonolactone oxidase: EPHX2 (104154090). Then: Ascorbate <=> L-xylo-Hexulonolactone (R00647). Non-enzymatic. Alternatively: L-Gulono-1,4-lactone + Oxygen <=> Ascorbate + Hydrogen peroxide (R10053, EC 1.1.3.8). Catalysed by L-gulonolactone oxidase: EPHX2.

Tryptophan metabolism, tryptophan => kynurenine => 2-aminomuconate (module M00038, complete in this genome)
1) L-Tryptophan <=> L-Formylkynurenine. L-Tryptophan + Oxygen <=> L-Formylkynurenine (R00678, EC 1.13.11.11, 1.13.11.52). Catalysed by tryptophan 2,3-dioxygenase: TDO2 (104145556); indoleamine 2,3-dioxygenase: IDO2 (104148768).
2) L-Formylkynurenine <=> L-Kynurenine. L-Formylkynurenine + H2O <=> Formate + L-Kynurenine (R01959, EC 3.5.1.9). Catalysed by arylformamidase: AFMID (104140203).
3) L-Kynurenine <=> 3-Hydroxy-L-kynurenine. L-Kynurenine + Oxygen + NADPH + H+ <=> 3-Hydroxy-L-kynurenine + NADP+ + H2O (R01960, EC 1.14.13.9). Catalysed by kynurenine 3-monooxygenase: KMO (104142075).
4) 3-Hydroxy-L-kynurenine <=> 3-Hydroxyanthranilate. 3-Hydroxy-L-kynurenine + H2O <=> 3-Hydroxyanthranilate + L-Alanine (R02668, EC 3.7.1.3). Catalysed by kynureninase: KYNU (104145704).
5) 3-Hydroxyanthranilate <=> 2-Amino-3-carboxymuconate semialdehyde. 3-Hydroxyanthranilate + Oxygen <=> 2-Amino-3-carboxymuconate semialdehyde (R02665, EC 1.13.11.6). Catalysed by 3-hydroxyanthranilate 3,4-dioxygenase: HAAO (104140264).
6) 2-Amino-3-carboxymuconate semialdehyde <=> 2-Aminomuconate semialdehyde. 2-Amino-3-carboxymuconate semialdehyde <=> 2-Aminomuconate semialdehyde + CO2 (R04323, EC 4.1.1.45). Catalysed by aminocarboxymuconate-semialdehyde decarboxylase: ACMSD (104145720).
7) 2-Aminomuconate semialdehyde <=> 2-Aminomuconate. 2-Aminomuconate semialdehyde + NAD+ + H2O <=> 2-Aminomuconate + H+ + NADH (R03889, EC 1.2.1.32). Catalysed by aminomuconate-semialdehyde dehydrogenase: ALDH8A1 (104153138).

Steroid hormone biosynthesis, cholesterol => pregnenolone => progesterone (module M00107, complete in this genome)
1) Cholesterol <=> 20alpha-Hydroxycholesterol. Cholesterol + Oxygen + 2 H+ + 2 Reduced adrenal ferredoxin <=> 20alpha-Hydroxycholesterol + H2O + 2 Oxidized adrenal ferredoxin (R01454, EC 1.14.15.6). Catalysed by cholesterol monooxygenase (side-chain-cleaving): 104149167.
2) 20alpha-Hydroxycholesterol <=> 20alpha,22beta-Dihydroxycholesterol. 20alpha-Hydroxycholesterol + Oxygen + 2 Reduced adrenal ferredoxin + 2 H+ <=> 20alpha,22beta-Dihydroxycholesterol + H2O + 2 Oxidized adrenal ferredoxin (R04854, EC 1.14.15.6). Catalysed by cholesterol monooxygenase (side-chain-cleaving): 104149167.
3) From the substrate of step 1: Cholesterol <=> 22(R)-Hydroxycholesterol. Cholesterol + Oxygen + 2 Reduced adrenal ferredoxin + 2 H+ <=> 22(R)-Hydroxycholesterol + H2O + 2 Oxidized adrenal ferredoxin (R02723, EC 1.14.15.6). Catalysed by cholesterol monooxygenase (side-chain-cleaving): 104149167.
4) 22(R)-Hydroxycholesterol <=> 20alpha,22beta-Dihydroxycholesterol. 22(R)-Hydroxycholesterol + Oxygen + 2 Reduced adrenal ferredoxin + 2 H+ <=> 20alpha,22beta-Dihydroxycholesterol + H2O + 2 Oxidized adrenal ferredoxin (R04855, EC 1.14.15.6). Catalysed by cholesterol monooxygenase (side-chain-cleaving): 104149167.
5) 20alpha,22beta-Dihydroxycholesterol <=> Pregnenolone. 20alpha,22beta-Dihydroxycholesterol + Oxygen + 2 Reduced adrenal ferredoxin + 2 H+ <=> 4-Methylpentanal + Pregnenolone + 2 H2O + 2 Oxidized adrenal ferredoxin (R03933, EC 1.14.15.6). Catalysed by cholesterol monooxygenase (side-chain-cleaving): 104149167.
6) Pregnenolone <=> Progesterone. Pregnenolone + NAD+ <=> Progesterone + NADH + H+ (R02216, EC 1.1.1.145, 5.3.3.1). Catalysed by 3beta-hydroxy-Delta5-steroid dehydrogenase / steroid Delta-isomerase: 104150689.

C19/C18-Steroid hormone biosynthesis, pregnenolone => androstenedione => estrone (module M00110, complete in this genome)
1) Pregnenolone <=> 17alpha-Hydroxypregnenolone. Pregnenolone + [Reduced NADPH---hemoprotein reductase] + Oxygen <=> 17alpha-Hydroxypregnenolone + [Oxidized NADPH---hemoprotein reductase] + H2O (R03783, EC 1.14.14.19). Catalysed by steroid 17alpha-monooxygenase / 17alpha-hydroxyprogesterone deacetylase: 104138131.
2) 17alpha-Hydroxypregnenolone <=> Dehydroepiandrosterone. 17alpha-Hydroxypregnenolone + [Reduced NADPH---hemoprotein reductase] + Oxygen <=> Dehydroepiandrosterone + Acetate + [Oxidized NADPH---hemoprotein reductase] + H2O (R08517, EC 1.14.14.32). Catalysed by steroid 17alpha-monooxygenase / 17alpha-hydroxyprogesterone deacetylase: 104138131.
3) Dehydroepiandrosterone <=> Androstenedione. Dehydroepiandrosterone + NAD+ <=> Androstenedione + NADH + H+ (R01837, EC 1.1.1.145, 5.3.3.1). Catalysed by 3beta-hydroxy-Delta5-steroid dehydrogenase / steroid Delta-isomerase: 104150689.
4) Androstenedione <=> 19-Hydroxyandrost-4-ene-3,17-dione. Androstenedione + [Reduced NADPH---hemoprotein reductase] + Oxygen <=> 19-Hydroxyandrost-4-ene-3,17-dione + [Oxidized NADPH---hemoprotein reductase] + H2O (R01840, EC 1.14.14.14). Catalysed by aromatase: 104148271.
5) 19-Hydroxyandrost-4-ene-3,17-dione <=> 19-Oxoandrost-4-ene-3,17-dione. 19-Hydroxyandrost-4-ene-3,17-dione + [Reduced NADPH---hemoprotein reductase] + Oxygen <=> 19-Oxoandrost-4-ene-3,17-dione + [Oxidized NADPH---hemoprotein reductase] + 2 H2O (R04759, EC 1.14.14.14). Catalysed by aromatase: 104148271.
6) 19-Oxoandrost-4-ene-3,17-dione <=> Estrone. 19-Oxoandrost-4-ene-3,17-dione + Oxygen + [Reduced NADPH---hemoprotein reductase] <=> Estrone + Formate + [Oxidized NADPH---hemoprotein reductase] + H2O (R02351, EC 1.14.14.14). Catalysed by aromatase: 104148271.

Pyrimidine degradation, uracil => beta-alanine, thymine => 3-aminoisobutanoate (module M00046, complete in this genome)
1) Uracil <=> 5,6-Dihydrouracil. 5,6-Dihydrouracil + NADP+ <=> Uracil + NADPH + H+ (R00978, EC 1.3.1.2). Catalysed by dihydropyrimidine dehydrogenase (NADP+): DPYD (104151256).
2) 5,6-Dihydrouracil <=> 3-Ureidopropionate. 5,6-Dihydrouracil + H2O <=> 3-Ureidopropionate (R02269, EC 3.5.2.2). Catalysed by dihydropyrimidinase: DPYS (104148947).
3) 3-Ureidopropionate <=> beta-Alanine. 3-Ureidopropionate + H2O <=> beta-Alanine + CO2 + Ammonia (R00905, EC 3.5.1.6). Catalysed by beta-ureidopropionase: UPB1 (104152182).
4) New starting compound: Thymine <=> (R)-5,6-Dihydrothymine. (R)-5,6-Dihydrothymine + NADP+ <=> Thymine + NADPH + H+ (R01415, EC 1.3.1.2). Catalysed by dihydropyrimidine dehydrogenase (NADP+): DPYD.
5) (R)-5,6-Dihydrothymine <=> (R)-3-Ureidoisobutyrate. (R)-5,6-Dihydrothymine + H2O <=> (R)-3-Ureidoisobutyrate (R03055, EC 3.5.2.2). Catalysed by dihydropyrimidinase: DPYS.
6) (R)-3-Ureidoisobutyrate <=> (R)-3-Amino-2-methylpropanoate. (R)-3-Ureidoisobutyrate + H2O <=> (R)-3-Amino-2-methylpropanoate + CO2 + Ammonia (R04666, EC 3.5.1.6). Catalysed by beta-ureidopropionase: UPB1.

Tyrosine degradation, tyrosine => homogentisate (module M00044, complete in this genome)
1) L-Tyrosine <=> 3-(4-Hydroxyphenyl)pyruvate. L-Tyrosine + 2-Oxoglutarate <=> 3-(4-Hydroxyphenyl)pyruvate + L-Glutamate (R00734, EC 2.6.1.1, 2.6.1.5). Catalysed by tyrosine aminotransferase: TAT (104151912); aspartate aminotransferase, cytoplasmic: GOT1 (104145955); aspartate aminotransferase, mitochondrial: GOT2 (104147188). Alternatively: L-Tyrosine + H2O + Oxygen <=> 3-(4-Hydroxyphenyl)pyruvate + Ammonia + Hydrogen peroxide (R00729, EC 1.4.3.2). Catalysed by L-amino-acid oxidase: IL4I1 (104139184).
2) 3-(4-Hydroxyphenyl)pyruvate <=> Homogentisate. 3-(4-Hydroxyphenyl)pyruvate + Oxygen <=> Homogentisate + CO2 (R02521, EC 1.13.11.27). Catalysed by 4-hydroxyphenylpyruvate dioxygenase: HPD (104138792).
3) Homogentisate <=> 4-Maleylacetoacetate. Homogentisate + Oxygen <=> 4-Maleylacetoacetate (R02519, EC 1.13.11.5). Catalysed by homogentisate 1,2-dioxygenase: HGD (104153673).
4) 4-Maleylacetoacetate <=> 4-Fumarylacetoacetate (R03181, EC 5.2.1.2). Catalysed by maleylacetoacetate isomerase: GSTZ1 (104144556).
5) 4-Fumarylacetoacetate <=> Acetoacetate + Fumarate. Acetoacetate + Fumarate <=> 4-Fumarylacetoacetate + H2O (R01364, EC 3.7.1.2). Catalysed by fumarylacetoacetase: FAH (104148215).

Citrate cycle, second carbon oxidation, 2-oxoglutarate => oxaloacetate (module M00011, complete in this genome)
1) 2-Oxoglutarate + Enzyme N6-(lipoyl)lysine => [Dihydrolipoyllysine-residue succinyltransferase] S-succinyldihydrolipoyllysine. 2-Oxoglutarate + Thiamin diphosphate <=> 3-Carboxy-1-hydroxypropyl-ThPP + CO2 (R00621, EC 1.2.4.2). Catalysed by 2-oxoglutarate dehydrogenase E1 component: OGDH (104148031), OGDHL (104151042). Then: 3-Carboxy-1-hydroxypropyl-ThPP + Enzyme N6-(lipoyl)lysine <=> [Dihydrolipoyllysine-residue succinyltransferase] S-succinyldihydrolipoyllysine + Thiamin diphosphate (R03316, EC 1.2.4.2). Catalysed by 2-oxoglutarate dehydrogenase E1 component: OGDH, OGDHL. Alternatively: 2-Oxoglutarate + Enzyme N6-(lipoyl)lysine <=> [Dihydrolipoyllysine-residue succinyltransferase] S-succinyldihydrolipoyllysine + CO2 (R01700, EC 1.2.4.2). Catalysed by 2-oxoglutarate dehydrogenase E1 component: OGDH, OGDHL.
2) [Dihydrolipoyllysine-residue succinyltransferase] S-succinyldihydrolipoyllysine => Succinyl-CoA + Enzyme N6-(dihydrolipoyl)lysine. Succinyl-CoA + Enzyme N6-(dihydrolipoyl)lysine <=> CoA + [Dihydrolipoyllysine-residue succinyltransferase] S-succinyldihydrolipoyllysine (R02570, EC 2.3.1.61). Catalysed by 2-oxoglutarate dehydrogenase E2 component (dihydrolipoamide succinyltransferase): DLST (104141539).
3) Enzyme N6-(dihydrolipoyl)lysine <=> Enzyme N6-(lipoyl)lysine. Enzyme N6-(dihydrolipoyl)lysine + NAD+ <=> Enzyme N6-(lipoyl)lysine + NADH + H+ (R07618, EC 1.8.1.4). Catalysed by dihydrolipoyl dehydrogenase: DLD (104138411).
4) Succinyl-CoA <=> Succinate. GTP + Succinate + CoA <=> GDP + Orthophosphate + Succinyl-CoA (R00432, EC 6.2.1.4). Catalysed by succinyl-CoA synthetase alpha subunit: SUCLG1 (104151323); succinyl-CoA synthetase beta subunit: SUCLA2 (104146544), SUCLG2 (104146585). Alternatively: ITP + Succinate + CoA <=> IDP + Orthophosphate + Succinyl-CoA (R00727, EC 6.2.1.4). Catalysed by succinyl-CoA synthetase alpha subunit: SUCLG1; succinyl-CoA synthetase beta subunit: SUCLA2, SUCLG2.
5) Succinate <=> Fumarate. Quinone + Succinate <=> Hydroquinone + Fumarate (R02164, EC 1.3.5.1). Catalysed by succinate dehydrogenase (ubiquinone) flavoprotein subunit: SDHA (104145272); succinate dehydrogenase (ubiquinone) iron-sulfur subunit: SDHB (104149128); succinate dehydrogenase (ubiquinone) cytochrome b560 subunit: SDHC (104139637); succinate dehydrogenase (ubiquinone) membrane anchor subunit: SDHD (104141114).
6) Fumarate <=> (S)-Malate. (S)-Malate <=> Fumarate + H2O (R01082, EC 4.2.1.2). Catalysed by fumarate hydratase, class II: FH (104145271).
7) (S)-Malate <=> Oxaloacetate. (S)-Malate + NAD+ <=> Oxaloacetate + NADH + H+ (R00342, EC 1.1.1.37). Catalysed by malate dehydrogenase: MDH1 (104151850); malate dehydrogenase: MDH2 (104151219).

Tetrahydrobiopterin biosynthesis, GTP => BH4 (module M00842, complete in this genome)
1) GTP <=> Formamidopyrimidine nucleoside triphosphate. GTP + H2O <=> Formamidopyrimidine nucleoside triphosphate (R00428, EC 3.5.4.16). Catalysed by GTP cyclohydrolase IA: GCH1 (104141420).
2) Formamidopyrimidine nucleoside triphosphate <=> 2,5-Diaminopyrimidine nucleoside triphosphate. Formamidopyrimidine nucleoside triphosphate + H2O <=> 2,5-Diaminopyrimidine nucleoside triphosphate + Formate (R05046, EC 3.5.4.16). Catalysed by GTP cyclohydrolase IA: GCH1.
3) 2,5-Diaminopyrimidine nucleoside triphosphate <=> 2,5-Diamino-6-(5'-triphosphoryl-3',4'-trihydroxy-2'-oxopentyl)-amino-4-oxopyrimidine (R05048, EC 3.5.4.16). Catalysed by GTP cyclohydrolase IA: GCH1.
4) 2,5-Diamino-6-(5'-triphosphoryl-3',4'-trihydroxy-2'-oxopentyl)-amino-4-oxopyrimidine <=> 7,8-Dihydroneopterin 3'-triphosphate. 7,8-Dihydroneopterin 3'-triphosphate + H2O <=> 2,5-Diamino-6-(5'-triphosphoryl-3',4'-trihydroxy-2'-oxopentyl)-amino-4-oxopyrimidine (R04639, EC 3.5.4.16). Catalysed by GTP cyclohydrolase IA: GCH1.
5) 7,8-Dihydroneopterin 3'-triphosphate <=> 6-Pyruvoyltetrahydropterin. 7,8-Dihydroneopterin 3'-triphosphate <=> 6-Pyruvoyltetrahydropterin + Triphosphate (R04286, EC 4.2.3.12). Catalysed by 6-pyruvoyltetrahydropterin/6-carboxytetrahydropterin synthase: PTS (104141113).
6) 6-Pyruvoyltetrahydropterin <=> Tetrahydrobiopterin. Tetrahydrobiopterin + 2 NADP+ <=> 6-Pyruvoyltetrahydropterin + 2 NADPH + 2 H+ (R08208, EC 1.1.1.153). Catalysed by sepiapterin reductase: SPR (104148625).

Pyrimidine deoxyribonucleotide biosynthesis, UDP => dTTP (module M00938, complete in this genome)
1) UDP <=> dUDP. Reaction R02018 (RRM1, RRM2, RRM2B), as in step 7 of module M00053.
2) dUDP <=> dUTP. Reaction R02331 (NME7, 104146724, 104146725, NME3, NME6, AK9), as in step 8 of module M00053.
3) dUTP <=> dUMP. dUTP + H2O <=> dUMP + Diphosphate (R02100, EC 3.6.1.23). Catalysed by dUTP diphosphatase: DUT (104148261).
4) dUMP <=> dTMP. dUMP + 5,10-Methylenetetrahydrofolate <=> Dihydrofolate + dTMP (R02101, EC 2.1.1.45). Catalysed by thymidylate synthase: TYMS (104139091).
5) dTMP <=> dTDP. ATP + dTMP <=> ADP + dTDP (R02094, EC 2.7.4.9). Catalysed by dTMP kinase: DTYMK (104138953).
6) dTDP <=> dTTP. ATP + dTDP <=> ADP + dTTP (R02093, EC 2.7.4.6). Catalysed by nucleoside-diphosphate kinase: NME7, 104146724, 104146725, NME3, NME6; adenylate/nucleoside-diphosphate kinase: AK9.

C19-Steroid hormone biosynthesis, pregnenolone => testosterone => dihydrotestosterone (module M00976, complete in this genome)
1) Pregnenolone <=> 17alpha-Hydroxypregnenolone. Reaction R03783 (104138131), as in step 1 of module M00110.
2) 17alpha-Hydroxypregnenolone <=> Dehydroepiandrosterone. Reaction R08517 (104138131), as in step 2 of module M00110.
3) Dehydroepiandrosterone <=> Androstenedione. Reaction R01837 (104150689), as in step 3 of module M00110.
4) Androstenedione <=> Testosterone. Testosterone + NAD+ <=> Androstenedione + NADH + H+ (R01836, EC 1.1.1.239). Catalysed by 17beta-estradiol 17-dehydrogenase / 3alpha(17beta)-hydroxysteroid dehydrogenase (NAD+): HSD17B2 (104149336). Alternatively: Testosterone + NADP+ <=> Androstenedione + NADPH + H+ (R01838, EC 1.1.1.64). Catalysed by testosterone 17beta-dehydrogenase (NADP+): 104139668, 104141818.
5) Testosterone <=> Dihydrotestosterone. Dihydrotestosterone + NADP+ <=> Testosterone + NADPH + H+ (R02497, EC 1.3.1.22). Catalysed by 3-oxo-5-alpha-steroid 4-dehydrogenase 1: SRD5A1 (104137841); 3-oxo-5-alpha-steroid 4-dehydrogenase 2: SRD5A2 (104151662); 3-oxo-5-alpha-steroid 4-dehydrogenase 3 / polyprenol reductase: SRD5A3 (104138538).

Guanine ribonucleotide biosynthesis, IMP => GDP,GTP (module M00050, complete in this genome)
1) IMP <=> Xanthosine 5'-phosphate. IMP + NAD+ + H2O <=> Xanthosine 5'-phosphate + NADH + H+ (R01130, EC 1.1.1.205). Catalysed by IMP dehydrogenase: IMPDH2 (104144683).
2) Xanthosine 5'-phosphate <=> GMP. ATP + Xanthosine 5'-phosphate + Ammonia <=> AMP + Diphosphate + GMP (R01230, EC 6.3.5.2). Catalysed by GMP synthase (glutamine-hydrolysing): GMPS (104140042). Alternatively: ATP + Xanthosine 5'-phosphate + L-Glutamine + H2O <=> AMP + Diphosphate + GMP + L-Glutamate (R01231, EC 6.3.5.2). Catalysed by GMP synthase (glutamine-hydrolysing): GMPS.
3) GMP <=> GDP. ATP + GMP <=> ADP + GDP (R00332, EC 2.7.4.8). Catalysed by guanylate kinase: GUK1 (104150123).
